Fatty acid oxidation in Capnocytophaga sp oral taxon 338 str F0234
Subsystem of AGORA2 Capnocytophaga sp oral taxon 338 str F0234, a genome-scale metabolic model of Capnocytophaga sp oral taxon 338 str F0234, version 2.01. It holds 3 reactions and 8 genes.

1. Fatty-Acyl-Acp Hydrolase, EC 3.1.2.14
   Dodecanoyl-ACP (n-C12:0ACP) + H2O ⇌ acyl carrier protein + laurate + H+  (cytosol)

2. Acetyl Coenzyme A Acp Transacylase, EC 2.3.1.38
   acyl carrier protein + Acetyl-CoA ⇌ Acetyl-ACP + CoA  (cytosol)
   Genes: (HMPREF9071_RS01650 or HMPREF9071_RS00740 or HMPREF9071_RS02125 or HMPREF9071_RS01610) and (HMPREF9071_RS11525 or HMPREF9071_RS04960 or HMPREF9071_RS07160)

3. Malonyl Coenzyme A-Acp Transacylase, EC 2.3.1.85
   acyl carrier protein + Malonyl-CoA ⇌ CoA + Malonyl-[acyl-carrier protein]  (cytosol)
   Genes: HMPREF9071_RS04640

Genes: HMPREF9071_RS01650, HMPREF9071_RS00740, HMPREF9071_RS02125, HMPREF9071_RS01610, HMPREF9071_RS11525, HMPREF9071_RS04960, HMPREF9071_RS07160, HMPREF9071_RS04640